Aminosugars metabolism in Clostridium acetobutylicum ATCC 824
Subsystem of clo.ace.001 (qks1lver/mass), a genome-scale metabolic model of Clostridium acetobutylicum ATCC 824. It holds 8 reactions and 7 genes.

reaction | equation | compartment | EC | gene rule | PMID
glucosamine-6-phosphate deaminase | NH3 + D-Fructose 6-phosphate => 0.99 H+ + H2O + D-Glucosamine 6-phosphate | cytoplasm | 3.5.99.6 | CAC0187 | -
phosphoglucosamine mutase | 0.05 H+ + alpha-D-Glucosamine 1-phosphate <=> D-Glucosamine 6-phosphate | cytoplasm | 5.4.2.10 | Unassigned | -
glutamine---fructose-6-phosphate transaminase (isomerizing) | L-Glutamine + D-Fructose 6-phosphate => 1.01 H+ + L-Glutamate + D-Glucosamine 6-phosphate | cytoplasm | 2.6.1.16 | CAC0158 | -
N-acetylglucosamine-6-phosphate deacetylase | H2O + N-Acetyl-D-glucosamine 6-phosphate => H+ + Acetate + D-Glucosamine 6-phosphate | cytoplasm | 3.5.1.25 | CAC0188 | -
UDP-N-acetylmuramate dehydrogenase | NADP+ + UDP-N-acetylmuramate <=> H+ + NADPH + UDP-N-acetyl-3-(1-carboxyvinyl)-D-glucosamine | cytoplasm | 1.1.1.158 | CAC0510 | -
glucosamine-1-phosphate N-acetyltransferase | 0.05 H+ + Acetyl-CoA + alpha-D-Glucosamine 1-phosphate => CoA + N-Acetyl-D-glucosamine 1-phosphate | cytoplasm | 2.3.1.157 | CAC3222 | -
UDP-N-acetylglucosamine diphosphorylase | 0.48 H+ + UTP + N-Acetyl-D-glucosamine 1-phosphate => Diphosphate + UDP-N-acetyl-D-glucosamine | cytoplasm | 2.7.7.23 | CAC3222 | -
UDP-N-acetylglucosamine 1-carboxyvinyltransferase | 0.38 H+ + Phosphoenolpyruvate + UDP-N-acetyl-D-glucosamine => Orthophosphate + UDP-N-acetyl-3-(1-carboxyvinyl)-D-glucosamine | cytoplasm | 2.5.1.7 | CAC2862|CAC3539 | -